NAD Metabolism in an organism or community that the file does not name
Subsystem of SRR9220304.asm1 (Gibbons-Lab/2021_microbiome_course_data), a genome-scale metabolic model of an organism or community that the file does not name. It holds 3 reactions and 2 genes.
The model file names no subsystems; reactions are grouped by the subsystem or pathway that their identifiers have in BiGG, VMH, KEGG or MetaCyc, so a group may be only a fragment of its pathway.

1. Deamino-NAD+ nucleotidohydrolase (DNADDP), EC 3.6.1.22, 3.6.1.9
   Deamino-NAD+ + H2O → AMP + 2 H+ + Nicotinate D-ribonucleotide  (cytosol)
   Genes: k141_63_55

2. Nicotinate-mononucleotide adenylyltransferase (NADS2), EC 6.3.5.1
   ATP + Deamino-NAD+ + L-Glutamine + H2O → AMP + L-Glutamate + H+ + NAD+ + Diphosphate  (cytosol)
   Genes: k141_36_12

3. NMN synthetase (NMNS), EC 2.4.2.12
   H+ + Nicotinamide + 5-Phospho-alpha-D-ribose 1-diphosphate → NMN + Diphosphate  (cytosol)